SRR9205544.asm1 (Gibbons-Lab/2021_microbiome_course_data): Cell Envelope Biosynthesis
Organism: an organism or community that the file does not name
45 reactions and 30 genes.
The model file names no subsystems; reactions are grouped by the subsystem or pathway that their identifiers have in BiGG, VMH, KEGG or MetaCyc, so a group may be only a fragment of its pathway.

reaction | equation | compartment | EC | gene rule | PMID
3-hydroxyacyl-[acyl-carrier-protein] dehydratase (n-C8:0) | (R)-3-Hydroxyoctanoyl-[acyl-carrier protein] => H2O + Trans-Oct-2-enoyl-[acyl-carrier protein] | cytosol | 2.3.1.-, 2.3.1.85, 2.3.1.86, 4.2.1.58, 4.2.1.59, 4.2.1.61 | k141_32_96 | -
Enoyl-[acyl-carrier-protein] reductase (NADH) (n-C8:0) | H+ + NADH + Trans-Oct-2-enoyl-[acyl-carrier protein] => NAD+ + Octanoyl-ACP (n-C8:0ACP) | cytosol | 2.3.1.- | k141_100_193 | -
Fatty-acyl-ACP hydrolase | H2O + Octanoyl-ACP (n-C8:0ACP) => Acyl carrier protein + H+ + Octanoate (n-C8:0) | cytosol | 3.1.2.21 | - | -
Acyl-[acyl-carrier-protein] synthetase  (n-C14:1) | Acyl carrier protein + ATP + Tetradecenoate (n-C14:1) => AMP + Diphosphate + Cis-tetradec-7-enoyl-[acyl-carrier protein] (n-C14:1) | cytosol | 6.2.1.20 | k141_14_18 or k141_88_58 | -
Acyl-[acyl-carrier-protein] synthetase  (n-C16:1) | Acyl carrier protein + ATP + Hexadecenoate (n-C16:1) => AMP + Cis-hexadec-9-enoyl-[acyl-carrier protein] (n-C16:1) + Diphosphate | cytosol | - | k141_14_18 or k141_88_58 | -
Acyl-[acyl-carrier-protein] synthetase  (n-C12:0) | Acyl carrier protein + ATP + Dodecanoate (n-C12:0) => AMP + Dodecanoyl-ACP (n-C12:0ACP) + Diphosphate | cytosol | 6.2.1. | k141_14_18 or k141_88_58 | -
Acyl-[acyl-carrier-protein] synthetase  (n-C8:0) | Acyl carrier protein + ATP + Octanoate (n-C8:0) => AMP + Octanoyl-ACP (n-C8:0ACP) + Diphosphate | cytosol | 6.2.1. | k141_14_18 or k141_88_58 | -
D-alanine-D-alanine ligase (reversible) | 2 D-Alanine + ATP <=> ADP + D-Alanyl-D-alanine + H+ + Phosphate | cytosol | 6.3.2.4 | k141_51_286 | -
UDP-N-acetylmuramoyl-L-alanyl-D-glutamyl-meso-2,6-diaminopimeloyl-D-alanyl-D-alanine synthetase | D-Alanyl-D-alanine + ATP + UDP-N-acetylmuramoyl-L-alanyl-D-gamma-glutamyl-meso-2,6-diaminopimelate => ADP + H+ + Phosphate + UDP-N-acetylmuramoyl-L-alanyl-D-glutamyl-meso-2,6-diaminopimeloyl-D-alanyl-D-alanine | cytosol | 6.3.2.10 | k141_88_264 | -
Phospho-N-acetylmuramoyl-pentapeptide-transferase (meso-2,6-diaminopimelate) | Undecaprenyl phosphate + UDP-N-acetylmuramoyl-L-alanyl-D-glutamyl-meso-2,6-diaminopimeloyl-D-alanyl-D-alanine => Undecaprenyl-diphospho-N-acetylmuramoyl-L-alanyl-D-glutamyl-meso-2,6-diaminopimeloyl-D-alanyl-D-alanine + UMP | cytosol | 2.7.8.13 | k141_88_137 | -
UDP-N-acetylglucosamine-N-acetylmuramyl-(pentapeptide)pyrophosphoryl-undecaprenol N-acetylglucosamine transferase | UDP-N-acetyl-D-glucosamine + Undecaprenyl-diphospho-N-acetylmuramoyl-L-alanyl-D-glutamyl-meso-2,6-diaminopimeloyl-D-alanyl-D-alanine => H+ + Undecaprenyl-diphospho-N-acetylmuramoyl-(N-acetylglucosamine)-L-ala-D-glu-meso-2,6-diaminopimeloyl-D-ala-D-ala + UDP | cytosol | 2.4.1.227 | k141_88_134 | -
Fatty-acid-CoA ligase (decanoate transport via vectoral Co-A coupling) | ATP [cytosol] + CoA [cytosol] + Decanoate (n-C10:0) [periplasm] + H+ [periplasm] => AMP [cytosol] + Decanoyl-CoA (n-C10:0CoA) [cytosol] + H+ [cytosol] + Diphosphate [cytosol] | several | - | k141_14_18 or k141_31_120 or k141_51_247 or k141_83_65 or k141_92_22 | -
Fatty-acid-CoA thioesterase (decanoate) | Decanoyl-CoA (n-C10:0CoA) + H2O => CoA + Decanoate (n-C10:0) + H+ | cytosol | 3.1.2.2 | - | -
Fatty-acid-CoA ligase (dodecanoate transport via vectoral Co-A coupling) | ATP [cytosol] + CoA [cytosol] + Dodecanoate (n-C12:0) [periplasm] + H+ [periplasm] => AMP [cytosol] + Dodecanoyl-CoA (n-C12:0CoA) [cytosol] + H+ [cytosol] + Diphosphate [cytosol] | several | - | k141_14_18 or k141_31_120 or k141_51_247 or k141_83_65 or k141_92_22 | -
Fatty-acid-CoA thioesterase (dodecanoate) | Dodecanoyl-CoA (n-C12:0CoA) + H2O => CoA + Dodecanoate (n-C12:0) + H+ | cytosol | 3.1.2.2 | - | -
Fatty-acid-CoA ligase (tetradecanoate transport via vectoral Co-A coupling) | ATP [cytosol] + CoA [cytosol] + H+ [periplasm] + Tetradecanoate (n-C14:0) [periplasm] => AMP [cytosol] + H+ [cytosol] + Diphosphate [cytosol] + Tetradecanoyl-CoA (n-C14:0CoA) [cytosol] | several | - | k141_14_18 or k141_31_120 or k141_51_247 or k141_83_65 or k141_92_22 | -
Fatty-acid-CoA thioesterase (tetradecanoate) | H2O + Tetradecanoyl-CoA (n-C14:0CoA) => CoA + H+ + Tetradecanoate (n-C14:0) | cytosol | 3.1.2.2 | - | -
Fatty-acid-CoA ligase (tetradecenoate transport via vectoral Co-A coupling) | ATP [cytosol] + CoA [cytosol] + H+ [periplasm] + Tetradecenoate (n-C14:1) [periplasm] => AMP [cytosol] + H+ [cytosol] + Diphosphate [cytosol] + Tetradecenoyl-CoA (n-C14:1CoA) [cytosol] | several | - | k141_14_18 or k141_31_120 or k141_51_247 or k141_83_65 or k141_92_22 | -
Fatty-acid-CoA thioesterase (tetradecenoate) | H2O + Tetradecenoyl-CoA (n-C14:1CoA) => CoA + H+ + Tetradecenoate (n-C14:1) | cytosol | - | - | -
Fatty-acid-CoA ligase (hexadecanoate transport via vectoral Co-A coupling) | ATP [cytosol] + CoA [cytosol] + H+ [periplasm] + Hexadecanoate (n-C16:0) [periplasm] => AMP [cytosol] + H+ [cytosol] + Palmitoyl-CoA (n-C16:0CoA) [cytosol] + Diphosphate [cytosol] | several | - | k141_14_18 or k141_31_120 or k141_51_247 or k141_83_65 or k141_92_22 | -
Fatty-acid-CoA thioesterase (hexadecanoate) | H2O + Palmitoyl-CoA (n-C16:0CoA) => CoA + H+ + Hexadecanoate (n-C16:0) | cytosol | 3.1.2.2, 3.1.2.22 | - | -
Fatty-acid-CoA ligase (hexadecenoate transport via vectoral Co-A coupling) | ATP [cytosol] + CoA [cytosol] + H+ [periplasm] + Hexadecenoate (n-C16:1) [periplasm] => AMP [cytosol] + H+ [cytosol] + Hexadecenoyl-CoA (n-C16:1CoA) [cytosol] + Diphosphate [cytosol] | several | - | k141_14_18 or k141_31_120 or k141_51_247 or k141_83_65 or k141_92_22 | -
Fatty-acid-CoA thioesterase (hexadecenoate) | H2O + Hexadecenoyl-CoA (n-C16:1CoA) => CoA + H+ + Hexadecenoate (n-C16:1) | cytosol | - | - | -
Fatty-acid-CoA ligase (octadecanoate transport via vectoral Co-A coupling) | ATP [cytosol] + CoA [cytosol] + H+ [periplasm] + Octadecanoate (n-C18:0) [periplasm] => AMP [cytosol] + H+ [cytosol] + Diphosphate [cytosol] + Stearoyl-CoA (n-C18:0CoA) [cytosol] | several | - | k141_14_18 or k141_31_120 or k141_51_247 or k141_83_65 or k141_92_22 | -
Fatty-acid-CoA thioesterase (octadecanoate) | H2O + Stearoyl-CoA (n-C18:0CoA) => CoA + H+ + Octadecanoate (n-C18:0) | cytosol | 3.1.2.2 | - | -
Fatty-acid-CoA ligase (octadecenoate transport via vectoral Co-A coupling) | ATP [cytosol] + CoA [cytosol] + H+ [periplasm] + Octadecenoate (n-C18:1) [periplasm] => AMP [cytosol] + H+ [cytosol] + Octadecenoyl-CoA (n-C18:1CoA) [cytosol] + Diphosphate [cytosol] | several | - | k141_14_18 or k141_31_120 or k141_51_247 or k141_83_65 or k141_92_22 | -
Fatty-acid-CoA thioesterase (octadecenoate) | H2O + Octadecenoyl-CoA (n-C18:1CoA) => CoA + H+ + Octadecenoate (n-C18:1) | cytosol | - | - | -
Fatty-acid-CoA ligase (hexanoate transport via vectoral Co-A coupling) | ATP [cytosol] + CoA [cytosol] + H+ [periplasm] + Hexanoate (n-C6:0) [periplasm] => AMP [cytosol] + H+ [cytosol] + Hexanoyl-CoA (n-C6:0CoA) [cytosol] + Diphosphate [cytosol] | several | - | k141_14_18 or k141_31_120 or k141_51_247 or k141_83_65 or k141_92_22 | -
Fatty-acid-CoA thioesterase (hexanoate) | H2O + Hexanoyl-CoA (n-C6:0CoA) => CoA + H+ + Hexanoate (n-C6:0) | cytosol | - | - | -
Fatty-acid-CoA ligase (octanoate transport via vectoral Co-A coupling) | ATP [cytosol] + CoA [cytosol] + H+ [periplasm] + Octanoate (n-C8:0) [periplasm] => AMP [cytosol] + H+ [cytosol] + Octanoyl-CoA (n-C8:0CoA) [cytosol] + Diphosphate [cytosol] | several | - | k141_14_18 or k141_31_120 or k141_51_247 or k141_83_65 or k141_92_22 | -
Glucosamine-1-phosphate N-acetyltransferase | Acetyl-CoA + D-Glucosamine 1-phosphate => N-Acetyl-D-glucosamine 1-phosphate + CoA + H+ | cytosol | 2.3.1.157, 2.3.1.4 | k141_100_154 or k141_28_288 | -
UDP-N-acetylglucosamine diphosphorylase | N-Acetyl-D-glucosamine 1-phosphate + H+ + UTP => Diphosphate + UDP-N-acetyl-D-glucosamine | cytosol | 2.7.7.23 | k141_100_154 or k141_28_288 | -
UDP-N-acetylglucosamine 1-carboxyvinyltransferase | Phosphoenolpyruvate + UDP-N-acetyl-D-glucosamine => Phosphate + UDP-N-acetyl-3-O-(1-carboxyvinyl)-D-glucosamine | cytosol | 2.5.1.7 | k141_92_155 | -
UDP-N-acetylenolpyruvoylglucosamine reductase | H+ + NADPH + UDP-N-acetyl-3-O-(1-carboxyvinyl)-D-glucosamine => NADP+ + UDP-N-acetylmuramate | cytosol | 1.3.1.98 | k141_28_133 | -
UDP-N-acetylmuramoyl-L-alanine synthetase | L-Alanine + ATP + UDP-N-acetylmuramate => ADP + H+ + Phosphate + UDP-N-acetylmuramoyl-L-alanine | cytosol | 6.3.2.8 | k141_88_133 or k141_88_136 | -
UDP-N-acetylmuramoyl-L-alanyl-D-glutamate synthetase | ATP + D-Glutamate + UDP-N-acetylmuramoyl-L-alanine => ADP + H+ + Phosphate + UDP-N-acetylmuramoyl-L-alanyl-D-glutamate | cytosol | 6.3.2.9 | k141_88_136 | -
UDP-N-acetylmuramoyl-L-alanyl-D-glutamyl-meso-2,6-diaminopimelate synthetase | Meso-2,6-Diaminoheptanedioate + ATP + UDP-N-acetylmuramoyl-L-alanyl-D-glutamate => ADP + H+ + Phosphate + UDP-N-acetylmuramoyl-L-alanyl-D-gamma-glutamyl-meso-2,6-diaminopimelate | cytosol | 6.3.2.13 | k141_88_138 | -
UTP-glucose-1-phosphate uridylyltransferase (irreversible) | D-Glucose 1-phosphate + H+ + UTP => Diphosphate + UDPglucose | cytosol | 2.7.7.64, 2.7.7.9 | k141_28_38 | -
Glutamine-fructose-6-phosphate transaminase | D-Fructose 6-phosphate + L-Glutamine => D-Glucosamine 6-phosphate + L-Glutamate | cytosol | 2.6.1.16 | k141_28_256 | -
Phosphoglucosamine mutase | D-Glucosamine 1-phosphate <=> D-Glucosamine 6-phosphate | cytosol | 5.4.2.10 | k141_100_197 or k141_80_13 | -
Glutamate racemase | D-Glutamate <=> L-Glutamate | cytosol | 5.1.1.3 | k141_51_276 | -
Mannose-1-phosphate guanylyltransferase (GDP) | GDP + H+ + D-Mannose 1-phosphate => GDP-D-mannose + Phosphate | cytosol | 2.7.7.22 | k141_28_38 or k141_28_73 or k141_57_30 | -
Myo-inositol 1-phosphatase | H2O + 1D-myo-Inositol 1-phosphate => Myo-Inositol + Phosphate | cytosol | 3.1.3.25 | k141_15_8 or k141_31_57 | -
Undecaprenyl-diphosphatase | H2O + Undecaprenyl diphosphate => H+ + Phosphate + Undecaprenyl phosphate | cytosol | - | k141_104_22 or k141_7_82 | -
Undecaprenyl-diphosphatase (periplasm) | H2O + Undecaprenyl diphosphate => H+ + Phosphate + Undecaprenyl phosphate | extracellular space | - | k141_104_22 | -